Clostridium_innocuum_HFG2 (aitorres2/Analysis-of-Metabolic-Interactions-in-a-Synthetic-Consortium-Including-Butyrogenic-Gut-Microbes): starch biosynthesis
Organism: [Clostridium] innocuum
14 reactions and 6 genes.

- ATP + Glucose-1-phosphate <-> PPi + ADPglucose in the cytosol. ATP:alpha-D-glucose-1-phosphate adenylyltransferase (EC 2.7.7.27), encoded by contig_52_46802_45681. KEGG R00948; MetaNetX MNXR100243.
- ADPglucose + glycogen(n-1) -> ADP + Glycogen in the cytosol. glycogen synthase (ADPGlc) (EC 2.4.1.21), encoded by contig_52_44543_43119.
- Amylose <-> Glycogen in the cytosol. 1,4-alpha-glucan branching enzyme (EC 2.4.1.18), encoded by contig_59_42066_40273.
- Glucose-1-phosphate <-> D-glucose-6-phosphate in the cytosol. alpha-D-Glucose 1-phosphate 1,6-phosphomutase (EC 5.4.2.2, 2.7.5.1), encoded by contig_59_44073_42568. KEGG R08639; MetaNetX MNXR102548.
- D-glucose-6-phosphate <-> D-fructose-6-phosphate in the cytosol. D-glucose-6-phosphate aldose-ketose-isomerase (EC 5.3.1.9), encoded by contig_4_163804_162539. KEGG R00771; MetaNetX MNXR106678.
- beta-D-Glucose 6-phosphate <-> D-fructose-6-phosphate in the cytosol. beta-D-Glucose 6-phosphate ketol-isomerase (EC 5.3.1.9), encoded by contig_4_163804_162539.
- D-glucose-6-phosphate <-> beta-D-Glucose 6-phosphate in the cytosol. alpha-D-Glucose 6-phosphate ketol-isomerase (EC 5.3.1.9), encoded by contig_4_163804_162539.
- Glucose-1-phosphate <-> beta-D-Glucose 6-phosphate in the cytosol. alpha-D-glucose 1,6-phosphomutase (EC 5.4.2.2, 2.7.5.1), encoded by contig_59_44073_42568.
- Ribose 1-phosphate <-> ribose-5-phosphate in the cytosol. D-Ribose 1,5-phosphomutase (EC 5.4.2.7, 2.7.5.6), encoded by contig_30_46077_47261 or contig_59_44073_42568. MetaNetX MNXR106810.
- alpha-D-Hexose 1-phosphate <-> alpha-D-Hexose 6-phosphate in the cytosol. alpha-D-Hexose 1-phosphate 1,6-phosphomutase (EC 5.4.2.2, 2.7.5.1), encoded by contig_59_44073_42568. KEGG R03319; MetaNetX MNXR108091.
- branching glycogen -> Glycogen in the cytosol. 1,4-alpha-glucan branching enzyme (glycogen -> bglycogen) (EC 2.4.1.18), encoded by contig_59_42066_40273.
- Ribose 1-phosphate <-> alpha-D-Ribose 5-phosphate in the cytosol. D-Ribose 1,5-phosphomutase (EC 5.4.2.7, 2.7.5.6), encoded by contig_30_46077_47261 or contig_59_44073_42568.
- 6-O-phosphonato-alpha-D-glucopyranose <-> 6-O-phosphonato-beta-D-fructofuranose in the cytosol. alpha-D-Glucose 6-phosphate ketol-isomerase (EC 5.3.1.9), encoded by contig_4_163804_162539.
- H2O + 4 ATP + 4 Glucose-1-phosphate -> 4 PPi + 4 ADP + glycogen(n-1) in the cytosol. rxn90051_c0 (EC 2.4.1.21), encoded by contig_52_44543_43119.